One subsystem of bin_084 (David-Lee86/min-com-choc), a genome-scale metabolic model of an organism or community that the file does not name: 3 reactions and 1 gene.

reaction | equation | compartment | EC | gene rule | PMID
Urea carboxylase | ATP + urea + CO2 + H2O -> 2 H+ + ADP + phosphate + urea-1-carboxylate | cytosol | - | bin_084_contig1_583001_584185_- | -
RXN-20065 | urea-1-carboxylate + H2O -> 2 carbamate + H+ | cytosol | - | - | -
cyanase | carbamate + 2 H+ -> CO2 + ammonium | cytosol | - | - | -

Subsystem: urea degradation I